One subsystem of Agrobacterium_tumefaciens_str._C58_SEED_model (yw595/SEED), a genome-scale metabolic model of Agrobacterium fabrum str. C58: 9 reactions and 16 genes.
The model file names no subsystems; reactions are grouped by the subsystem or pathway that their identifiers have in BiGG, VMH, KEGG or MetaCyc, so a group may be only a fragment of its pathway.

1. ATP:2-dehydro-3-deoxy-galactonokinase, EC 2.7.1.178, 2.7.1.58
   ATP + 2-Dehydro-3-deoxy-D-galactonate <=> ADP + 2-Dehydro-3-deoxy-D-galactonate 6-phosphate  (cytosol)
   Genes: (peg.5128) or (peg.702)

2. 2-Dehydro-3-deoxy-D-galactonate-6-phosphate, EC 4.1.2.21, 4.1.2.55
   2-Dehydro-3-deoxy-D-galactonate 6-phosphate <=> Pyruvate + Glyceraldehyde3-phosphate  (cytosol)
   Genes: peg.701

3. UDPglucose 4-epimerase, EC 5.1.3.2
   UDP-glucose <=> UDP-galactose  (cytosol)
   Genes: (peg.3154) or (peg.1647) or (peg.4609) or (peg.1976) or (peg.5135) or (peg.528) or (peg.2988) or (peg.3789) or (peg.3979)

4. UDP-D-galactopyranose furanomutase, EC 5.4.99.9
   UDP-galactose <=> UDP-D-galacto-1,4-furanose  (cytosol)
   Genes: peg.3792

5. rxn03838, EC 3.2.1.22
   H2O + Manninotriose <=> Galactose + Melibiose  (cytosol)
   Genes: (peg.4471) or (peg.4466)

6. Raffinose galactohydrolase, EC 3.2.1.22
   H2O + Melitose <=> Sucrose + Galactose  (cytosol)
   Genes: (peg.4471) or (peg.4466)

7. alpha-D-Glucoside glucohydrolase, EC 3.2.1.22
   H2O + Melibiose <=> D-Glucose + Galactose  (cytosol)
   Genes: (peg.4471) or (peg.4466)

8. a-galactosidase (stachyose), EC 3.2.1.22
   H2O + Stachyose <=> Galactose + Melitose  (cytosol)
   Genes: (peg.4471) or (peg.4466)

9. Raffinose fructohydrolase, EC 3.2.1.26
   H2O + Melitose <=> D-Fructose + Melibiose  (cytosol)
   Genes: peg.950

Genes: peg.950, peg.4471, peg.4466, peg.3792, peg.701, peg.5128, peg.702, peg.3154, peg.1647, peg.4609, peg.1976, peg.5135, peg.528, peg.2988, peg.3789, peg.3979

Subsystem: Galactose metabolism